A KEGG organism pathway
Organism: Salipiger abyssi (Prokaryotes > Bacteria > Alphaproteobacteria > Salipiger)
The steps and any description are KEGG's general ones. This genome's genes are matched to them by orthology.

Reaction sequence 1
(1) ADP => dADP. dADP + Thioredoxin disulfide + H2O <=> Thioredoxin + ADP (R02017, EC 1.17.4.1). Catalysed by ribonucleoside-diphosphate reductase alpha chain: Ga0080574_TMP3249, Ga0080574_TMP3723, Ga0080574_TMP4331; ribonucleoside-diphosphate reductase beta chain: Ga0080574_TMP3724.
(2) dADP <=> dATP. ATP + dADP <=> ADP + dATP (R01137, EC 2.7.4.6). Catalysed by nucleoside-diphosphate kinase: Ga0080574_TMP4103.
(3) New starting compound: GDP => dGDP. dGDP + Thioredoxin disulfide + H2O <=> GDP + Thioredoxin (R02019, EC 1.17.4.1). Catalysed by ribonucleoside-diphosphate reductase alpha chain: Ga0080574_TMP3249, Ga0080574_TMP3723, Ga0080574_TMP4331; ribonucleoside-diphosphate reductase beta chain: Ga0080574_TMP3724.
(4) dGDP <=> dGTP. ATP + dGDP <=> ADP + dGTP (R01857, EC 2.7.4.6). Catalysed by nucleoside-diphosphate kinase: Ga0080574_TMP4103.
(5) New starting compound: CDP => dCDP. dCDP + Thioredoxin disulfide + H2O <=> Thioredoxin + CDP (R02024, EC 1.17.4.1). Catalysed by ribonucleoside-diphosphate reductase alpha chain: Ga0080574_TMP3249, Ga0080574_TMP3723, Ga0080574_TMP4331; ribonucleoside-diphosphate reductase beta chain: Ga0080574_TMP3724.
(6) dCDP <=> dCTP. ATP + dCDP <=> ADP + dCTP (R02326, EC 2.7.4.6). Catalysed by nucleoside-diphosphate kinase: Ga0080574_TMP4103.
(7) New starting compound: UDP <=> dUDP. dUDP + Thioredoxin disulfide + H2O <=> Thioredoxin + UDP (R02018, EC 1.17.4.1). Catalysed by ribonucleoside-diphosphate reductase alpha chain: Ga0080574_TMP3249, Ga0080574_TMP3723, Ga0080574_TMP4331; ribonucleoside-diphosphate reductase beta chain: Ga0080574_TMP3724.
(8) dUDP <=> dUTP. ATP + dUDP <=> ADP + dUTP (R02331, EC 2.7.4.6). Catalysed by nucleoside-diphosphate kinase: Ga0080574_TMP4103.

Reaction sequence 2
(1) UDP <=> dUDP. Reaction R02018 (Ga0080574_TMP3249, Ga0080574_TMP3723, Ga0080574_TMP4331, Ga0080574_TMP3724), as in step 7 of reaction sequence 1.
(2) dUDP <=> dUTP. Reaction R02331 (Ga0080574_TMP4103), as in step 8 of reaction sequence 1.
(3) dUTP => dUMP. dUTP + H2O <=> dUMP + Diphosphate (R02100, EC 3.6.1.23). Catalysed by dUTP diphosphatase: Ga0080574_TMP1597.
(4) dUMP => dTMP. 5,10-Methylenetetrahydrofolate + dUMP + NADPH + H+ <=> Tetrahydrofolate + dTMP + NADP+ (R06613, EC 2.1.1.148). Catalysed by thymidylate synthase (FAD): Ga0080574_TMP3357.
(5) dTMP => dTDP. ATP + dTMP <=> ADP + dTDP (R02094, EC 2.7.4.9). Catalysed by dTMP kinase: Ga0080574_TMP3642.
(6) dTDP <=> dTTP. ATP + dTDP <=> ADP + dTTP (R02093, EC 2.7.4.6). Catalysed by nucleoside-diphosphate kinase: Ga0080574_TMP4103.

Reaction sequence 3
(1) IMP => Xanthosine 5'-phosphate. IMP + NAD+ + H2O <=> Xanthosine 5'-phosphate + NADH + H+ (R01130, EC 1.1.1.205). Catalysed by IMP dehydrogenase: Ga0080574_TMP4507.
(2) Xanthosine 5'-phosphate => GMP. ATP + Xanthosine 5'-phosphate + Ammonia <=> AMP + Diphosphate + GMP (R01230, EC 6.3.5.2). Catalysed by GMP synthase (glutamine-hydrolysing): Ga0080574_TMP4420, Ga0080574_TMP4706. Alternatively: ATP + Xanthosine 5'-phosphate + L-Glutamine + H2O <=> AMP + Diphosphate + GMP + L-Glutamate (R01231, EC 6.3.5.2). Catalysed by GMP synthase (glutamine-hydrolysing): Ga0080574_TMP4420, Ga0080574_TMP4706.
(3) GMP <=> GDP. ATP + GMP <=> ADP + GDP (R00332, EC 2.7.4.8). Catalysed by guanylate kinase: Ga0080574_TMP4355.
(4) GDP <=> GTP. ATP + GDP <=> ADP + GTP (R00330, EC 2.7.4.6). Catalysed by nucleoside-diphosphate kinase: Ga0080574_TMP4103.

Reaction sequence 4
(1) UMP <=> UDP. ATP + UMP <=> ADP + UDP (R00158, EC 2.7.4.22). Catalysed by uridylate kinase: Ga0080574_TMP4303.
(2) UDP <=> UTP. ATP + UDP <=> ADP + UTP (R00156, EC 2.7.4.6). Catalysed by nucleoside-diphosphate kinase: Ga0080574_TMP4103.
(3) UTP => CTP. ATP + UTP + Ammonia <=> ADP + Orthophosphate + CTP (R00571, EC 6.3.4.2). Catalysed by CTP synthase: Ga0080574_TMP1315. Alternatively: ATP + UTP + L-Glutamine + H2O <=> ADP + Orthophosphate + CTP + L-Glutamate (R00573, EC 6.3.4.2). Catalysed by CTP synthase: Ga0080574_TMP1315.
(4) CTP <=> CDP. ATP + CDP <=> ADP + CTP (R00570, EC 2.7.4.6). Catalysed by nucleoside-diphosphate kinase: Ga0080574_TMP4103.

Reaction sequence 5 (genes listed for only part of it)
(1) AMP => IMP. Reaction R00181. No gene is listed for this step.
(2) IMP => Inosine. IMP + H2O <=> Inosine + Orthophosphate (R01126, EC 3.1.3.5). Catalysed by 5'/3'-nucleotidase: 5'-nucleotidase (Ga0080574_TMP4204); 5'-nucleotidase / UDP-sugar diphosphatase: Ga0080574_TMP1754.
(3) From the substrate of step 1: AMP => Adenosine. AMP + H2O <=> Adenosine + Orthophosphate (R00183, EC 3.1.3.5). Catalysed by 5'/3'-nucleotidase: 5'-nucleotidase; 5'-nucleotidase / UDP-sugar diphosphatase: Ga0080574_TMP1754.
(4) Adenosine => Inosine. Adenosine + H2O <=> Inosine + Ammonia (R01560, EC 3.5.4.4). Catalysed by adenosine deaminase: Ga0080574_TMP1432; purine-nucleoside/S-methyl-5'-thioadenosine phosphorylase / adenosine deaminase: Ga0080574_TMP1498.
(5) Inosine <=> Hypoxanthine. Inosine + Orthophosphate <=> Hypoxanthine + alpha-D-Ribose 1-phosphate (R01863, EC 2.4.2.1). Catalysed by purine-nucleoside phosphorylase: Ga0080574_TMP3166; purine-nucleoside/S-methyl-5'-thioadenosine phosphorylase / adenosine deaminase: Ga0080574_TMP1498.
(6) Hypoxanthine => Xanthine. Hypoxanthine + NAD+ + H2O <=> Xanthine + NADH + H+ (R01768, EC 1.17.1.4). Catalysed by xanthine dehydrogenase small subunit: Ga0080574_TMP3240; xanthine dehydrogenase large subunit: Ga0080574_TMP3241.
(7) Xanthine => Urate. Xanthine + NAD+ + H2O <=> Urate + NADH + H+ (R02103, EC 1.17.1.4). Catalysed by xanthine dehydrogenase small subunit: Ga0080574_TMP3240; xanthine dehydrogenase large subunit: Ga0080574_TMP3241.

Reaction sequence 6
(1) IMP => N6-(1,2-Dicarboxyethyl)-AMP. GTP + IMP + L-Aspartate <=> GDP + Orthophosphate + N6-(1,2-Dicarboxyethyl)-AMP (R01135, EC 6.3.4.4). Catalysed by adenylosuccinate synthase: Ga0080574_TMP1113.
(2) N6-(1,2-Dicarboxyethyl)-AMP => AMP. N6-(1,2-Dicarboxyethyl)-AMP <=> Fumarate + AMP (R01083, EC 4.3.2.2). Catalysed by adenylosuccinate lyase: Ga0080574_TMP3032.
(3) AMP <=> ADP. ATP + AMP <=> 2 ADP (R00127, EC 2.7.4.3). Catalysed by adenylate kinase: Ga0080574_TMP1504, Ga0080574_TMP3657.
(4) ADP <=> ATP. ATP + NDP <=> ADP + Nucleoside triphosphate (R00331, EC 2.7.4.6). Catalysed by nucleoside-diphosphate kinase: Ga0080574_TMP4103.

Reaction sequence 7
(1) GMP => Guanosine. GMP + H2O <=> Guanosine + Orthophosphate (R01227, EC 3.1.3.5). Catalysed by 5'/3'-nucleotidase: 5'-nucleotidase; 5'-nucleotidase / UDP-sugar diphosphatase: Ga0080574_TMP1754.
(2) Guanosine <=> Guanine. Guanosine + Orthophosphate <=> Guanine + alpha-D-Ribose 1-phosphate (R02147, EC 2.4.2.1). Catalysed by purine-nucleoside phosphorylase: Ga0080574_TMP3166; purine-nucleoside/S-methyl-5'-thioadenosine phosphorylase / adenosine deaminase: Ga0080574_TMP1498.
(3) Guanine => Xanthine. Guanine + H2O <=> Xanthine + Ammonia (R01676, EC 3.5.4.3). Catalysed by guanine deaminase: Ga0080574_TMP4694.
(4) Xanthine => Urate. Reaction R02103 (Ga0080574_TMP3240, Ga0080574_TMP3241), as in step 7 of reaction sequence 5.

Further reactions
AMP => Adenine. AMP + H2O <=> Adenine + D-Ribose 5-phosphate (R00182, EC 3.2.2.4). Catalysed by AMP nucleosidase: Ga0080574_TMP3118.
Adenine <=> AMP. AMP + Diphosphate <=> Adenine + 5-Phospho-alpha-D-ribose 1-diphosphate (R00190, EC 2.4.2.7). Catalysed by adenine phosphoribosyltransferase: Ga0080574_TMP1211.
Adenine => Hypoxanthine. Adenine + H2O <=> Hypoxanthine + Ammonia (R01244, EC 3.5.4.2). Catalysed by adenine deaminase: Ga0080574_TMP1641, Ga0080574_TMP2510.
Hypoxanthine => IMP. IMP + Diphosphate <=> Hypoxanthine + 5-Phospho-alpha-D-ribose 1-diphosphate (R01132, EC 2.4.2.8). Catalysed by hypoxanthine phosphoribosyltransferase: Ga0080574_TMP4028.
dGTP => Deoxyguanosine. dGTP + H2O <=> Deoxyguanosine + Triphosphate (R01856, EC 3.1.5.1). Catalysed by dGTPase: Ga0080574_TMP3986.
dGMP => Deoxyguanosine. dGMP + H2O <=> Deoxyguanosine + Orthophosphate (R01968, EC 3.1.3.5, 3.1.3.89). Catalysed by 5'/3'-nucleotidase: 5'-nucleotidase; 5'-nucleotidase: Ga0080574_TMP2211; 5'-nucleotidase / UDP-sugar diphosphatase: Ga0080574_TMP1754.
Deoxyguanosine <=> Guanine. Deoxyguanosine + Orthophosphate <=> Guanine + 2-Deoxy-D-ribose 1-phosphate (R01969, EC 2.4.2.1). Catalysed by purine-nucleoside phosphorylase: Ga0080574_TMP3166.
Guanine => GMP. GMP + Diphosphate <=> Guanine + 5-Phospho-alpha-D-ribose 1-diphosphate (R01229, EC 2.4.2.22, 2.4.2.8). Catalysed by hypoxanthine phosphoribosyltransferase: Ga0080574_TMP4028; xanthine phosphoribosyltransferase: Ga0080574_TMP4325.
dGMP <=> dGDP. ATP + dGMP <=> ADP + dGDP (R02090, EC 2.7.4.8). Catalysed by guanylate kinase: Ga0080574_TMP4355.
Cytosine => Uracil. Cytosine + H2O <=> Uracil + Ammonia (R00974, EC 3.5.4.1). Catalysed by cytosine/creatinine deaminase: Ga0080574_TMP2685.
Uracil => UMP. UMP + Diphosphate <=> Uracil + 5-Phospho-alpha-D-ribose 1-diphosphate (R00966, EC 2.4.2.9). Catalysed by uracil phosphoribosyltransferase: Ga0080574_TMP1431.
UMP => Uridine. UMP + H2O <=> Uridine + Orthophosphate (R00963, EC 3.1.3.5). Catalysed by 5'/3'-nucleotidase: 5'-nucleotidase; 5'-nucleotidase / UDP-sugar diphosphatase: Ga0080574_TMP1754.
CMP => Cytidine. CMP + H2O <=> Cytidine + Orthophosphate (R00511, EC 3.1.3.5). Catalysed by 5'/3'-nucleotidase: 5'-nucleotidase; 5'-nucleotidase / UDP-sugar diphosphatase: Ga0080574_TMP1754.
CMP <=> CDP. ATP + CMP <=> ADP + CDP (R00512, EC 2.7.4.25). Catalysed by CMP/dCMP kinase: Ga0080574_TMP4778.
Cytidine => Uridine. Cytidine + H2O <=> Uridine + Ammonia (R01878, EC 3.5.4.5). Catalysed by cytidine deaminase: Ga0080574_TMP1435.
dUMP => dUDP. ATP + dUMP <=> ADP + dUDP (R02098, EC 2.7.4.9). Catalysed by dTMP kinase: Ga0080574_TMP3642.
dUMP => Deoxyuridine. dUMP + H2O <=> Deoxyuridine + Orthophosphate (R02102, EC 3.1.3.5, 3.1.3.89). Catalysed by 5'/3'-nucleotidase: 5'-nucleotidase; 5'-nucleotidase: Ga0080574_TMP2211; 5'-nucleotidase / UDP-sugar diphosphatase: Ga0080574_TMP1754.
Deoxyuridine => dUMP. ATP + Deoxyuridine <=> ADP + dUMP (R02099, EC 2.7.1.21). Catalysed by thymidine kinase: Ga0080574_TMP2981.
dCMP => Deoxycytidine. dCMP + H2O <=> Deoxycytidine + Orthophosphate (R01664, EC 3.1.3.5, 3.1.3.89). Catalysed by 5'/3'-nucleotidase: 5'-nucleotidase; 5'-nucleotidase: Ga0080574_TMP2211; 5'-nucleotidase / UDP-sugar diphosphatase: Ga0080574_TMP1754.
dCMP <=> dCDP. ATP + dCMP <=> ADP + dCDP (R01665, EC 2.7.4.25). Catalysed by CMP/dCMP kinase: Ga0080574_TMP4778.
Deoxycytidine => Deoxyuridine. Deoxycytidine + H2O <=> Deoxyuridine + Ammonia (R02485, EC 3.5.4.5). Catalysed by cytidine deaminase: Ga0080574_TMP1435.
dCTP => dUTP. dCTP + H2O <=> dUTP + Ammonia (R02325, EC 3.5.4.13). Catalysed by dCTP deaminase: Ga0080574_TMP4147.
dTMP => Thymidine. dTMP + H2O <=> Thymidine + Orthophosphate (R01569, EC 3.1.3.5, 3.1.3.89). Catalysed by 5'/3'-nucleotidase: 5'-nucleotidase; 5'-nucleotidase: Ga0080574_TMP2211; 5'-nucleotidase / UDP-sugar diphosphatase: Ga0080574_TMP1754.
Thymidine => dTMP. ATP + Thymidine <=> ADP + dTMP (R01567, EC 2.7.1.21). Catalysed by thymidine kinase: Ga0080574_TMP2981.
Thymidine <=> Thymine. Thymidine + Orthophosphate <=> Thymine + 2-Deoxy-D-ribose 1-phosphate (R01570, EC 2.4.2.4). Catalysed by thymidine phosphorylase: Ga0080574_TMP1434.
dTTP => dTMP. dTTP + H2O <=> dTMP + Diphosphate (R11323, EC 3.6.1.9, 3.6.1.-). Catalysed by nucleoside triphosphate diphosphatase: Ga0080574_TMP4226; nucleoside triphosphate pyrophosphatase: Ga0080574_TMP1055, Ga0080574_TMP2295.
Adenosine <=> Adenine. Adenosine + Orthophosphate <=> Adenine + alpha-D-Ribose 1-phosphate (R01561, EC 2.4.2.1). Catalysed by purine-nucleoside phosphorylase: Ga0080574_TMP3166; purine-nucleoside/S-methyl-5'-thioadenosine phosphorylase / adenosine deaminase: Ga0080574_TMP1498.
Xanthine => Xanthosine 5'-phosphate. Xanthosine 5'-phosphate + Diphosphate <=> Xanthine + 5-Phospho-alpha-D-ribose 1-diphosphate (R02142, EC 2.4.2.22, 2.4.2.8). Catalysed by hypoxanthine phosphoribosyltransferase: Ga0080574_TMP4028; xanthine phosphoribosyltransferase: Ga0080574_TMP4325.
Xanthosine 5'-phosphate => Xanthosine. Xanthosine 5'-phosphate + H2O <=> Xanthosine + Orthophosphate (R02719, EC 3.1.3.5). Catalysed by 5'/3'-nucleotidase: 5'-nucleotidase; 5'-nucleotidase / UDP-sugar diphosphatase: Ga0080574_TMP1754.
Xanthosine <=> Xanthine. Xanthosine + Orthophosphate <=> Xanthine + alpha-D-Ribose 1-phosphate (R02297, EC 2.4.2.1). Catalysed by purine-nucleoside phosphorylase: Ga0080574_TMP3166.
ATP => AMP. ATP + H2O <=> AMP + Diphosphate (R00087, EC 3.6.1.9). Catalysed by nucleoside triphosphate diphosphatase: Ga0080574_TMP4226.
GTP => GMP. GTP + H2O <=> GMP + Diphosphate (R00426, EC 3.6.1.9). Catalysed by nucleoside triphosphate diphosphatase: Ga0080574_TMP4226.
UTP => UMP. UTP + H2O <=> UMP + Diphosphate (R00662, EC 3.6.1.9, 3.6.1.-). Catalysed by nucleoside triphosphate diphosphatase: Ga0080574_TMP4226; nucleoside triphosphate pyrophosphatase: Ga0080574_TMP1055, Ga0080574_TMP2295.
CTP => CMP. CTP + H2O <=> CMP + Diphosphate (R00515, EC 3.6.1.9, 3.6.1.-). Catalysed by nucleoside triphosphate diphosphatase: Ga0080574_TMP4226; nucleoside triphosphate pyrophosphatase: Ga0080574_TMP1055, Ga0080574_TMP2295.
XTP => Xanthosine 5'-phosphate. XTP + H2O <=> Xanthosine 5'-phosphate + Diphosphate (R02720, EC 3.6.1.66). Catalysed by XTP/dITP diphosphohydrolase: Ga0080574_TMP2286.
dIDP <=> dITP. ATP + dIDP <=> ADP + dITP (R03530, EC 2.7.4.6). Catalysed by nucleoside-diphosphate kinase: Ga0080574_TMP4103.
dITP => 2'-Deoxyinosine 5'-phosphate. dITP + H2O <=> 2'-Deoxyinosine 5'-phosphate + Diphosphate (R03531, EC 3.6.1.66). Catalysed by XTP/dITP diphosphohydrolase: Ga0080574_TMP2286.
2'-Deoxyinosine 5'-phosphate => Deoxyinosine. 2'-Deoxyinosine 5'-phosphate + H2O <=> Deoxyinosine + Orthophosphate (R12958, EC 3.1.3.5, 3.1.3.89). Catalysed by 5'/3'-nucleotidase: 5'-nucleotidase; 5'-nucleotidase: Ga0080574_TMP2211; 5'-nucleotidase / UDP-sugar diphosphatase: Ga0080574_TMP1754.
Deoxyinosine <=> Hypoxanthine. Deoxyinosine + Orthophosphate <=> Hypoxanthine + 2-Deoxy-D-ribose 1-phosphate (R02748, EC 2.4.2.1). Catalysed by purine-nucleoside phosphorylase: Ga0080574_TMP3166.
IDP <=> ITP. ATP + IDP <=> ADP + ITP (R00722, EC 2.7.4.6). Catalysed by nucleoside-diphosphate kinase: Ga0080574_TMP4103.
dAMP <=> dADP. ATP + dAMP <=> ADP + dADP (R01547, EC 2.7.4.3). Catalysed by adenylate kinase: Ga0080574_TMP1504, Ga0080574_TMP3657.
dAMP => Deoxyadenosine. dAMP + H2O <=> Deoxyadenosine + Orthophosphate (R02088, EC 3.1.3.5, 3.1.3.89). Catalysed by 5'/3'-nucleotidase: 5'-nucleotidase; 5'-nucleotidase: Ga0080574_TMP2211; 5'-nucleotidase / UDP-sugar diphosphatase: Ga0080574_TMP1754.
Deoxyadenosine => Deoxyinosine. Deoxyadenosine + H2O <=> Deoxyinosine + Ammonia (R02556, EC 3.5.4.4). Catalysed by adenosine deaminase: Ga0080574_TMP1432.
Deoxyadenosine <=> Adenine. Deoxyadenosine + Orthophosphate <=> Adenine + 2-Deoxy-D-ribose 1-phosphate (R02557, EC 2.4.2.1). Catalysed by purine-nucleoside phosphorylase: Ga0080574_TMP3166.

This pathway is Nucleotide metabolism - Salipiger abyssi.
KEGG pathway paby01232
Class: Pathway map

Modules complete in this genome
Adenine ribonucleotide biosynthesis, IMP => ADP,ATP (M00049)
Guanine ribonucleotide biosynthesis, IMP => GDP,GTP (M00050)
Pyrimidine ribonucleotide biosynthesis, UMP => UDP/UTP,CDP/CTP (M00052)
Deoxyribonucleotide biosynthesis, ADP/GDP/CDP/UDP => dATP/dGTP/dCTP/dUTP (M00053)
Pyrimidine deoxyribonucleotide biosynthesis, UDP => dTTP (M00938)
Guanine ribonucleotide degradation, GMP => Urate (M00959)
Adenine ribonucleotide degradation, AMP => Urate (M00958)
